28035.8 (emmamglass/ProbioticsAndWomensHealth): Glyoxylate and dicarboxylate metabolism
Organism: Staphylococcus lugdunensis
5 reactions and 18 genes.
The model file names no subsystems; reactions are grouped by the subsystem or pathway that their identifiers have in BiGG, VMH, KEGG or MetaCyc, so a group may be only a fragment of its pathway.
Identifiers like sln:SLUG_22470 are KEGG genes, often of other species, which seem to stand in for this genome's matching genes.

1. Phosphoglycolate Phosphatase, Glyoxysomal, EC 3.1.3.18
   2-Phosphoglycolate + H2O => Phosphate + Glycolate  (cytosol)
   Genes: sln:SLUG_22470 or osp:Odosp_3265

2. Glycolate dehydrogenase (NAD), EC 1.1.1.26, 1.1.1.29, 1.1.99.14
   NAD + Glycolate <=> Glyoxalate + NADH + H+  (cytosol)
   Genes: sln:SLUG_19350 or slg:SLGD_00724

3. Aminomethyltransferase, EC 1.4.4.2, 1.8.1.4, 2.1.2.10
   NAD + Glycine + Tetrahydrofolate <=> NADH + CO2 + NH3 + 5-10-Methylenetetrahydrofolate  (cytosol)
   Genes: slg:SLGD_01397 or slg:SLGD_00257 or slg:SLGD_01380 or slg:SLGD_01378 or slg:SLGD_00229 or cbar:PATL70BA_2412 or slg:SLGD_01379 or slg:SLGD_01779 or slg:SLGD_02016 or slg:SLGD_00513

4. CAT, EC 1.11.1.21, 1.11.1.6
   2 H2O2 => 2 H2O + O2  (cytosol)
   Genes: rsa:RSal33209_0845 or slg:SLGD_01564

5. Nad+ Oxidoreductase, EC 1.17.1.9, 1.2.1.2
   NAD + Formate => NADH + CO2  (cytosol)
   Genes: slg:SLGD_02189 or slg:SLGD_00720